ReconX (opencobra/cobratoolbox): Lipoate metabolism
Organism: an organism or community that the file does not name
3 reactions and 2 genes.

- H2O + H+ + lipoyllysine <-> L-Lysine + lipoic acid in the cytosol. RE2459 (EC 3.1.1.13), encoded by '1056;3988'.
- ATP(4-) + H+ + lipoic acid <-> diphosphate(3-) + lipoyl-AMP in the cytosol. RE1944 (EC 2.7.7.-), encoded by '6675;7015'.
- H2O + lipoyllysine <-> L-Lysine + lipoic acid in the lysosome. RE2459_Lysosome (EC 3.1.1.13), encoded by '1056;3988'.